Path2Models BMID000000142230: Glycosaminoglycan degradation
Organism: Sinorhizobium meliloti (strain BL225C)
2 reactions and 1 gene.
The model assigns no subsystems; reactions are grouped by the KEGG pathway of their KEGG reaction, so a group may be only a fragment of its pathway. Arrows are two-way because the pipeline did not curate directions.

1. R07809_c (MNXR17571_i), EC 3.2.1.52
   H2O + MNXM9280 ⇌ N-acetyl-D-galactosamine + MNXM9325  (intracellular)
   Genes: SinmeB_3837

2. R07810_c (MNXR17572_i), EC 3.2.1.52
   H2O + MNXM7904 ⇌ N-acetyl-D-galactosamine + MNXM9325  (intracellular)
   Genes: SinmeB_3837